One subsystem of Path2Models BMID000000142274, a genome-scale metabolic model of Chlamydia trachomatis G/SotonG1: 26 reactions and 42 genes.
The model assigns no subsystems; reactions are grouped by the KEGG pathway of their KEGG reaction, so a group may be only a fragment of its pathway. Arrows are two-way because the pipeline did not curate directions.

1. 10-Formyltetrahydrofolate:L-methionyl-tRNA N-formyltransferase, EC 2.1.2.9
   (6S)-5,6,7,8-tetrahydrofolate + N-formylmethionyl-tRNA(fMet) <=> 10-formyltetrahydrofolate(2-) + Met-tRNA(Met)  (intracellular)
   Genes: SOTONG1_00562

2. L-Methionine:tRNAMet ligase (AMP-forming), EC 6.1.1.10
   H(+) + diphosphate(3-) + AMP + Met-tRNA(Met) <=> ATP + L-methionine zwitterion + tRNA(Met)  (intracellular)
   Genes: SOTONG1_00034 or MetaCyc_GJU4_33_MONOMER

3. L-Cysteine:tRNA(Cys) ligase (AMP-forming), EC 6.1.1.16
   H(+) + ATP + L-cysteine zwitterion + tRNA(Cys) <=> diphosphate(3-) + AMP + L-cysteinyl-tRNA(Cys)  (intracellular)
   Genes: SOTONG1_00836 or MetaCyc_GJU4_831_MONOMER

4. L-glutamate:tRNA(Glu) ligase (AMP-forming), EC 6.1.1.17, 6.1.1.24
   ATP + L-glutamate + tRNA(Glu) <=> diphosphate(3-) + AMP + L-glutamyl-tRNA(Glu)  (intracellular)
   Genes: SOTONG1_00471 or MetaCyc_GJU4_472_MONOMER

5. Glu-tRNA(Gln):L-glutamine amido-ligase(ADP-forming), EC 6.3.5.7
   H2O + ATP + L-glutamine zwitterion + L-glutamyl-tRNA(Glu) <=> 2 H(+) + ADP + L-glutamate + Gln-tRNA(Gln) + phosphate  (intracellular)
   Genes: SOTONG1_00003 or SOTONG1_00004 or SOTONG1_00005 or MetaCyc_GJU4_3_MONOMER

6. L-Glutamine:tRNA(Gln) ligase (AMP-forming), EC 6.1.1.18
   H(+) + diphosphate(3-) + AMP + Gln-tRNA(Gln) <=> ATP + L-glutamine zwitterion + tRNA(Gln)  (intracellular)

7. Asp-tRNA(Asn):L-glutamine amido-ligase (ADP-forming), EC 6.3.5.6
   H2O + ATP + L-glutamine zwitterion + L-aspartyl-tRNA(Asn) <=> 2 H(+) + ADP + L-glutamate + Asn-tRNA(Asn) + phosphate  (intracellular)
   Genes: SOTONG1_00003 or SOTONG1_00004 or SOTONG1_00005 or MetaCyc_GJU4_3_MONOMER

8. L-Asparagine:tRNA(Asn) ligase (AMP-forming), EC 6.1.1.22
   H(+) + diphosphate(3-) + AMP + Asn-tRNA(Asn) <=> L-asparagine zwitterion + ATP + tRNA(Asn)  (intracellular)

9. L-Aspartate:tRNAAsp ligase (AMP-forming), EC 6.1.1.-, 6.1.1.23
   ATP + L-aspartate(1-) + tRNA(Asn) <=> diphosphate(3-) + AMP + L-aspartyl-tRNA(Asn)  (intracellular)

10. L-Aspartate:tRNA(Asp) ligase (AMP-forming), EC 6.1.1.12, 6.1.1.23
   ATP + L-aspartate(1-) + tRNA(Asp) <=> diphosphate(3-) + AMP + L-aspartyl-tRNA(Asn)  (intracellular)
   Genes: SOTONG1_00575 or MetaCyc_GJU4_573_MONOMER

11. L-Isoleucine:tRNA(Ile) ligase (AMP-forming), EC 6.1.1.5
   H(+) + diphosphate(3-) + AMP + L-isoleucyl-tRNA(Ile) <=> L-isoleucine zwitterion + ATP + tRNA(Ile)  (intracellular)
   Genes: SOTONG1_00021

12. L-Histidine:tRNA(His) ligase (AMP-forming), EC 6.1.1.21
   H(+) + diphosphate(3-) + AMP + L-histidyl-tRNA(His) <=> L-histidine zwitterion + ATP + tRNA(His)  (intracellular)
   Genes: SOTONG1_00576 or MetaCyc_GJU4_574_MONOMER

13. L-Phenylalanine:tRNA(Ala) ligase (AMP-forming), EC 6.1.1.20
   H(+) + diphosphate(3-) + AMP + L-phenylalanyl-tRNA(Phe) <=> ATP + tRNA(Phe) + L-phenylalanine  (intracellular)
   Genes: SOTONG1_00503 or SOTONG1_00893 or MetaCyc_GJU4_505_MONOMER or MetaCyc_GJU4_890_MONOMER

14. L-Arginine:tRNA(Arg) ligase (AMP-forming), EC 6.1.1.19
   2 H(+) + diphosphate(3-) + AMP + Arg-tRNA(Arg) <=> ATP + L-argininium(1+) + tRNA(Arg)  (intracellular)
   Genes: SOTONG1_00480 or MetaCyc_GJU4_481_MONOMER

15. glycine:tRNA(Gly) ligase (AMP-forming), EC 6.1.1.14
   H(+) + diphosphate(3-) + AMP + glycyl-tRNA(Gly) <=> glycine + ATP + tRNA(Gly)  (intracellular)
   Genes: SOTONG1_00849 or MetaCyc_GJU4_846_MONOMER

16. L-Serine:tRNA(Ser) ligase (AMP-forming), EC 6.1.1.11
   H(+) + diphosphate(3-) + AMP + L-seryl-tRNA(Ser) <=> ATP + L-serine + tRNA(Ser)  (intracellular)
   Genes: SOTONG1_00775 or MetaCyc_GJU4_770_MONOMER

17. L-serine:tRNASec ligase (AMP-forming), EC 6.1.1.11
   H(+) + ATP + L-serine + tRNA(Sec) <=> diphosphate(3-) + AMP + L-seryl-tRNA(Sec)  (intracellular)
   Genes: SOTONG1_00775 or MetaCyc_GJU4_770_MONOMER

18. L-Valine:tRNAVal ligase (AMP-forming), EC 6.1.1.9
   H(+) + diphosphate(3-) + AMP + L-valyl-tRNA(Val) <=> L-valine zwitterion + ATP + tRNA(Val)  (intracellular)
   Genes: SOTONG1_00311 or MetaCyc_GJU4_316_MONOMER

19. L-Alanine:tRNA(Ala) ligase (AMP-forming), EC 6.1.1.7
   H(+) + diphosphate(3-) + AMP + Ala-tRNA(Ala) <=> ATP + L-alanine zwitterion + tRNA(Ala)  (intracellular)
   Genes: SOTONG1_00799 or MetaCyc_GJU4_794_MONOMER

20. L-Lysine:tRNALys ligase (AMP-forming), EC 6.1.1.6
   H(+) + ATP + L-lysinium(1+) + MNXM95609 <=> diphosphate(3-) + AMP + L-lysyl-tRNA(Lys)  (intracellular)
   Genes: SOTONG1_00835 or MetaCyc_GJU4_830_MONOMER

21. L-Leucine:tRNA(Leu) ligase (AMP-forming), EC 6.1.1.4
   H(+) + diphosphate(3-) + AMP + Leu-tRNA(Leu) <=> L-leucine zwitterion + ATP + tRNA(Leu)  (intracellular)
   Genes: SOTONG1_00216 or MetaCyc_GJU4_220_MONOMER

22. L-Threonine:tRNA(Thr) ligase (AMP-forming), EC 6.1.1.3
   H(+) + diphosphate(3-) + AMP + L-threonyl-tRNA(Thr) <=> L-threonine zwitterion + ATP + tRNA(Thr)  (intracellular)
   Genes: SOTONG1_00615 or MetaCyc_GJU4_612_MONOMER

23. L-Tryptophan -tRNA(Trp) ligase (AMP-forming), EC 6.1.1.2
   H(+) + diphosphate(3-) + AMP + L-tryptophyl-tRNA(Trp) <=> ATP + tRNA(Trp) + L-tryptophan zwitterion  (intracellular)
   Genes: SOTONG1_00619 or MetaCyc_GJU4_616_MONOMER

24. L-Tyrosine:tRNA(Tyr) ligase (AMP-forming), EC 6.1.1.1
   H(+) + diphosphate(3-) + AMP + L-tyrosyl-tRNA(Tyr) <=> ATP + L-tyrosine zwitterion + tRNA(Tyr)  (intracellular)
   Genes: SOTONG1_00065 or MetaCyc_GJU4_66_MONOMER

25. L-proline:tRNA(Pro) ligase (AMP-forming), EC 6.1.1.15
   H(+) + diphosphate(3-) + AMP + L-prolyl-tRNA(Pro) <=> L-proline + ATP + tRNA(Pro)  (intracellular)
   Genes: SOTONG1_00413 or MetaCyc_GJU4_415_MONOMER

26. L-Glutamate:tRNA(Gln) ligase (AMP-forming), EC 6.1.1.24
   H(+) + ATP + tRNA(Gln) + L-glutamate <=> diphosphate(3-) + AMP + L-glutamyl-tRNA(Glu)  (intracellular)
   Genes: MetaCyc_GJU4_472_MONOMER

Genes: SOTONG1_00562, SOTONG1_00471, MetaCyc_GJU4_472_MONOMER, SOTONG1_00021, SOTONG1_00576, MetaCyc_GJU4_574_MONOMER, SOTONG1_00503, SOTONG1_00893, MetaCyc_GJU4_505_MONOMER, MetaCyc_GJU4_890_MONOMER, SOTONG1_00480, MetaCyc_GJU4_481_MONOMER, SOTONG1_00836, MetaCyc_GJU4_831_MONOMER, SOTONG1_00849, MetaCyc_GJU4_846_MONOMER, SOTONG1_00575, MetaCyc_GJU4_573_MONOMER, SOTONG1_00775, MetaCyc_GJU4_770_MONOMER, SOTONG1_00034, MetaCyc_GJU4_33_MONOMER, SOTONG1_00311, MetaCyc_GJU4_316_MONOMER, SOTONG1_00799, MetaCyc_GJU4_794_MONOMER, SOTONG1_00835, MetaCyc_GJU4_830_MONOMER, SOTONG1_00216, MetaCyc_GJU4_220_MONOMER, SOTONG1_00615, MetaCyc_GJU4_612_MONOMER, SOTONG1_00619, MetaCyc_GJU4_616_MONOMER, SOTONG1_00065, MetaCyc_GJU4_66_MONOMER, SOTONG1_00413, MetaCyc_GJU4_415_MONOMER, SOTONG1_00003, SOTONG1_00004, SOTONG1_00005, MetaCyc_GJU4_3_MONOMER

Subsystem: Aminoacyl-tRNA biosynthesis